Atrazine degradation in Pseudomonas putida (strain F1 / ATCC 700007)
Subsystem of Path2Models BMID000000140435, a genome-scale metabolic model of Pseudomonas putida (strain F1 / ATCC 700007). It holds 6 reactions and 11 genes.
The model assigns no subsystems; reactions are grouped by the KEGG pathway of their KEGG reaction, so a group may be only a fragment of its pathway. Arrows are two-way because the pipeline did not curate directions.

reaction | equation | compartment | EC | gene rule | PMID
MNXR5297_i: Urea amidohydrolase | 2 H(+) + urea + H2O <=> CO(2) + 2 NH4(+) | intracellular | 3.5.1.5 | Pput_2844 or Pput_2845 or Pput_2846 or MetaCyc_GI26_2892_MONOMER or MetaCyc_GI26_2893_MONOMER or MetaCyc_GI26_2894_MONOMER | -
MNXR681_i: urea-1-carboxylate amidohydrolase | 3 H(+) + urea-1-carboxylate + H2O <=> 2 CO(2) + 2 NH4(+) | intracellular | 3.5.1.54 | MetaCyc_GI26_1351_MONOMER or MetaCyc_GI26_2819_MONOMER | -
MNXR60338_i: 4-(ethylamino)-2-hydroxy-6-(isopropylamino)-1,3,5-triazine ethylaminohydrolase | H2O + 4-amino-6-chloro-1,3,5-triazin-2-ol <=> 2 H(+) + ammelide + Cl(-) | intracellular | 3.5.99.3 | Pput_3132 | -
MNXR899_i: Atrazine chlorohydrolase | H2O + atrazine <=> H(+) + 4-ethylamino-6-isopropylamino-1,3,5-triazin-2-ol + Cl(-) | intracellular | 3.8.1.8 | MetaCyc_GI26_3180_MONOMER | -
MNXR6544_i: 4-(Ethylamino)-2-hydroxy-6-(isopropylamino)-1,3,5-triazine ethylaminohydrolase | H(+) + 4-ethylamino-6-isopropylamino-1,3,5-triazin-2-ol + H2O <=> N-isopropylammelide + ethylamine | intracellular | 3.5.99.3 | Pput_3132 or MetaCyc_GI26_3180_MONOMER | -
MNXR6545_i: N-Isopropylammelide isopropylaminohydrolase | H(+) + N-isopropylammelide + H2O <=> cyanuric acid + isopropylaminium | intracellular | 3.5.99.4 | MetaCyc_GI26_2575_MONOMER | -